One subsystem of iAM_Vc960 (alyamahmoud/coinfection_modeling), a genome-scale metabolic model of Vibrio cholerae O1 biovar El Tor str. N16961: 184 reactions and 25 genes (part 1 of 2).
The model file names no subsystems; reactions are grouped by the subsystem or pathway that their identifiers have in BiGG, VMH, KEGG or MetaCyc, so a group may be only a fragment of its pathway.

- Dodecanoyl-ACP (n-C12:0ACP) + H+ + Phosphate => acyl carrier protein + Dodecanoly-phosphate (n-C12:0) in the cytosol. acyl-(acyl carrier protein):phosphate acyltransferase (C12:0), encoded by VC2020 and VC2024.
- Dodecanoly-phosphate (n-C12:0) + Glycerol 3-phosphate => 1-dodecanoyl-sn-glycerol 3-phosphate + H+ + Phosphate in the cytosol. acyl-phosphate:glycerol-3-phosphate acyltransferase (C12:0), encoded by VC0523.
- 1-dodecanoyl-sn-glycerol 3-phosphate + Dodecanoyl-ACP (n-C12:0ACP) => acyl carrier protein + 1,2-didodecanoyl-sn-glycerol 3-phosphate in the cytosol. 1-tetradecanoyl-sn-glycerol 3-phosphate O-acyltransferase (n-C12:0) (EC 2.3.1.51), encoded by VC2513.
- CTP + H+ + 1,2-didodecanoyl-sn-glycerol 3-phosphate => CDP-1,2-didodecanoylglycerol + Diphosphate in the cytosol. CDP-diacylglycerol synthetase (n-C12:0) (EC 2.7.7.41), encoded by VC1936 or VC2255.
- CDP-1,2-didodecanoylglycerol + Glycerol 3-phosphate => CMP + H+ + Phosphatidylglycerophosphate (didodecanoyl, n-C12:0) in the cytosol. Phosphatidylglycerol synthase (n-C12:0) (EC 2.7.8.5), encoded by VC1215.
- H2O + Phosphatidylglycerophosphate (didodecanoyl, n-C12:0) => Phosphatidylglycerol (didodecanoyl, n-C12:0) + Phosphate in the cytosol. phosphatidylglycerol phosphate phosphatase (n-C14:0) (EC 3.1.3.27), encoded by VCA0035 or VC2265.
- 2-Acyl-sn-glycero-3-phosphoethanolamine (n-C12:0) + Phosphatidylglycerol (didodecanoyl, n-C12:0) => acyl phosphatidylglycerol (n-C12:0) + sn-Glycero-3-phosphoethanolamine in the cytosol. Lysophospholipase L2 (acyltransferase, 2-acyl-glycerophosphoethanolamine, n-C12:0), encoded by VC0135.
- sn-Glycero-3-phosphoethanolamine + H2O => Ethanolamine + Glycerol 3-phosphate + H+ in the cytosol. Glycerophosphodiester phosphodiesterase (Glycerophosphoethanolamine) (EC 3.1.4.2, 3.1.4.46), encoded by VCA0136 or VC1554.
- Glycerol 3-phosphate + Tetradecanoyl-phosphate (n-C14:0) => 1-tetradecanoyl-sn-glycerol 3-phosphate + H+ + Phosphate in the cytosol. acyl-phosphate:glycerol-3-phosphate acyltransferase (C14:0), encoded by VC0523.
- 1-tetradecanoyl-sn-glycerol 3-phosphate + Myristoyl-ACP (n-C14:0ACP) => acyl carrier protein + 1,2-ditetradecanoyl-sn-glycerol 3-phosphate in the cytosol. 1-tetradecanoyl-sn-glycerol 3-phosphate O-acyltransferase (n-C14:0) (EC 2.3.1.51), encoded by VC2513.
- CTP + H+ + 1,2-ditetradecanoyl-sn-glycerol 3-phosphate => CDP-1,2-ditetradecanoylglycerol + Diphosphate in the cytosol. CDP-diacylglycerol synthetase (n-C14:0) (EC 2.7.7.41), encoded by VC1936 or VC2255.
- CDP-1,2-ditetradecanoylglycerol + Glycerol 3-phosphate => CMP + H+ + Phosphatidylglycerophosphate (ditetradecanoyl, n-C14:0) in the cytosol. Phosphatidylglycerol synthase (n-C14:0), encoded by VC1215.
- H2O + Phosphatidylglycerophosphate (ditetradecanoyl, n-C14:0) => Phosphatidylglycerol (ditetradecanoyl, n-C14:0) + Phosphate in the cytosol. phosphatidylglycerol phosphate phosphatase (n-C14:0), encoded by VCA0035 or VC2265.
- 2-Acyl-sn-glycero-3-phosphoethanolamine (n-C14:0) + Phosphatidylglycerol (ditetradecanoyl, n-C14:0) => acyl phosphatidylglycerol (n-C14:0) + sn-Glycero-3-phosphoethanolamine in the cytosol. Lysophospholipase L2 (acyltransferase, 2-acyl-glycerophosphoethanolamine, n-C14:0), encoded by VC0135.
- 2-Acyl-sn-glycero-3-phosphoglycerol (n-C14:0) + Phosphatidylglycerol (ditetradecanoyl, n-C14:0) => acyl phosphatidylglycerol (n-C14:0) + Glycerophosphoglycerol in the cytosol. Lysophospholipase L2 (acyltransferase, 2-acyl-glycerophosphoglycerol, n-C14:0), encoded by VC0135.
- Glycerophosphoglycerol + H2O => Glycerol + Glycerol 3-phosphate + H+ in the cytosol. Glycerophosphodiester phosphodiesterase (Glycerophosphoglycerol) (EC 3.1.4.46), encoded by VCA0136 or VC1554.
- Glycerol 3-phosphate + Tetradecanoyl-phosphate (n-C14:1) => 1-tetradec-7-enoyl-sn-glycerol 3-phosphate + H+ + Phosphate in the cytosol. acyl-phosphate:glycerol-3-phosphate acyltransferase (C14:1), encoded by VC0523.
- 1-tetradec-7-enoyl-sn-glycerol 3-phosphate + cis-tetradec-7-enoyl-[acyl-carrier protein] (n-C14:1) => acyl carrier protein + 1,2-ditetradec-7-enoyl-sn-glycerol 3-phosphate in the cytosol. 1-tetradec-7-enoyl-sn-glycerol 3-phosphate O-acyltransferase (n-C14:1) (EC 2.3.1.51), encoded by VC2513.
- CTP + H+ + 1,2-ditetradec-7-enoyl-sn-glycerol 3-phosphate => CDP-1,2-ditetradec-7-enoylglycerol + Diphosphate in the cytosol. CDP-diacylglycerol synthetase (n-C14:1) (EC 2.7.7.41), encoded by VC1936 or VC2255.
- CDP-1,2-ditetradec-7-enoylglycerol + Glycerol 3-phosphate => CMP + H+ + Phosphatidylglycerophosphate (ditetradec-7-enoyl, n-C14:1) in the cytosol. Phosphatidylglycerol synthase (n-C14:1), encoded by VC1215.
- H2O + Phosphatidylglycerophosphate (ditetradec-7-enoyl, n-C14:1) => Phosphatidylglycerol (ditetradec-7-enoyl, n-C14:1) + Phosphate in the cytosol. phosphatidylglycerol phosphate phosphatase (n-C14:1), encoded by VCA0035 or VC2265.
- 2-Acyl-sn-glycero-3-phosphoethanolamine (n-C14:1) + Phosphatidylglycerol (ditetradec-7-enoyl, n-C14:1) => acyl phosphatidylglycerol (n-C14:1) + sn-Glycero-3-phosphoethanolamine in the cytosol. Lysophospholipase L2 (acyltransferase, 2-acyl-glycerophosphoethanolamine, n-C14:1), encoded by VC0135.
- 2-Acyl-sn-glycero-3-phosphoglycerol (n-C14:1) + Phosphatidylglycerol (ditetradec-7-enoyl, n-C14:1) => acyl phosphatidylglycerol (n-C14:1) + Glycerophosphoglycerol in the cytosol. Lysophospholipase L2 (acyltransferase, 2-acyl-glycerophosphoglycerol, n-C14:1), encoded by VC0135.
- CDP-1,2-ditetradec-7-enoylglycerol + L-Serine => CMP + H+ + phosphatidylserine (ditetradec-7-enoyl, n-C14:1) in the cytosol. Phosphatidylserine syntase (n-C14:1), encoded by VC0315.
- H+ + phosphatidylserine (ditetradec-7-enoyl, n-C14:1) => CO2 + phosphatidylethanolamine (ditetradec-7-enoyl, n-C14:1) in the cytosol. Phosphatidylserine decarboxylase (n-C14:1), encoded by VC0339.
- H2O + 1,2-ditetradec-7-enoyl-sn-glycerol 3-phosphate => 1,2-Diacyl-sn-glycerol (ditetradec-7-enoyl, n-C14:1) + Phosphate in the cytosol. Phosphatidate phosphatase (n-C14:1), encoded by VCA0035.
- 1,2-Diacyl-sn-glycerol (ditetradec-7-enoyl, n-C14:1) + ATP => ADP + H+ + 1,2-ditetradec-7-enoyl-sn-glycerol 3-phosphate in the cytosol. diacylglycerol kinase (n-C14:1), encoded by VCA0714.
- Glycerol 3-phosphate + Hexadecanoyl-phosphate (n-C16:0) => 1-hexadecanoyl-sn-glycerol 3-phosphate + H+ + Phosphate in the cytosol. acyl-phosphate:glycerol-3-phosphate acyltransferase (C16:0), encoded by VC0523.
- 1-hexadecanoyl-sn-glycerol 3-phosphate + Palmitoyl-ACP (n-C16:0ACP) => acyl carrier protein + 1,2-dihexadecanoyl-sn-glycerol 3-phosphate in the cytosol. 1-hexadecanoyl-sn-glycerol 3-phosphate O-acyltransferase (n-C16:0) (EC 2.3.1.51), encoded by VC2513.
- CTP + H+ + 1,2-dihexadecanoyl-sn-glycerol 3-phosphate => CDP-1,2-dihexadecanoylglycerol + Diphosphate in the cytosol. CDP-diacylglycerol synthetase (n-C16:0) (EC 2.7.7.41), encoded by VC1936 or VC2255.
- CDP-1,2-dihexadecanoylglycerol + Glycerol 3-phosphate => CMP + H+ + Phosphatidylglycerophosphate (dihexadecanoyl, n-C16:0) in the cytosol. Phosphatidylglycerol synthase (n-C16:0) (EC 2.7.8.5), encoded by VC1215.
- H2O + Phosphatidylglycerophosphate (dihexadecanoyl, n-C16:0) => Phosphatidylglycerol (dihexadecanoyl, n-C16:0) + Phosphate in the cytosol. phosphatidylglycerol phosphate phosphatase (n-C16:0) (EC 3.1.3.27), encoded by VC2265 or VCA0035.
- 2-Acyl-sn-glycero-3-phosphoethanolamine (n-C16:0) + Phosphatidylglycerol (dihexadecanoyl, n-C16:0) => acyl phosphatidylglycerol (n-C16:0) + sn-Glycero-3-phosphoethanolamine in the cytosol. Lysophospholipase L2 (acyltransferase, 2-acyl-glycerophosphoethanolamine, n-C16:0), encoded by VC0135.
- 2-Acyl-sn-glycero-3-phosphoglycerol (n-C16:0) + Phosphatidylglycerol (dihexadecanoyl, n-C16:0) => acyl phosphatidylglycerol (n-C16:0) + Glycerophosphoglycerol in the cytosol. Lysophospholipase L2 (acyltransferase, 2-acyl-glycerophosphoglycerol, n-C16:0), encoded by VC0135.
- CDP-1,2-dihexadecanoylglycerol + L-Serine => CMP + H+ + phosphatidylserine (dihexadecanoyl, n-C16:0) in the cytosol. Phosphatidylserine syntase (n-C16:0) (EC 2.7.8.8), encoded by VC0315.
- H+ + phosphatidylserine (dihexadecanoyl, n-C16:0) => CO2 + phosphatidylethanolamine (dihexadecanoyl, n-C16:0) in the cytosol. Phosphatidylserine decarboxylase (n-C16:0) (EC 4.1.1.65), encoded by VC0339.
- H2O + 1,2-dihexadecanoyl-sn-glycerol 3-phosphate => 1,2-Diacyl-sn-glycerol (dihexadecanoyl, n-C16:0) + Phosphate in the cytosol. Phosphatidate phosphatase (n-C16:0) (EC 3.1.3.4), encoded by VCA0035.
- 1,2-Diacyl-sn-glycerol (dihexadecanoyl, n-C16:0) + ATP => ADP + H+ + 1,2-dihexadecanoyl-sn-glycerol 3-phosphate in the cytosol. diacylglycerol kinase (n-C16:0) (EC 2.7.1.107), encoded by VCA0714.
- Glycerol 3-phosphate + Hexadecanoyl-phosphate (n-C16:1) => 1-hexadec-9-enoyl-sn-glycerol 3-phosphate + H+ + Phosphate in the cytosol. acyl-phosphate:glycerol-3-phosphate acyltransferase (C16:1), encoded by VC0523.
- 1-hexadec-9-enoyl-sn-glycerol 3-phosphate + cis-hexadec-9-enoyl-[acyl-carrier protein] (n-C16:1) => acyl carrier protein + 1,2-dihexadec-9-enoyl-sn-glycerol 3-phosphate in the cytosol. 1-hexadec-7-enoyl-sn-glycerol 3-phosphate O-acyltransferase (n-C16:1) (EC 2.3.1.51), encoded by VC2513.
- CTP + H+ + 1,2-dihexadec-9-enoyl-sn-glycerol 3-phosphate => CDP-1,2-dihexadec-9-enoylglycerol + Diphosphate in the cytosol. CDP-diacylglycerol synthetase (n-C16:1) (EC 2.7.7.41), encoded by VC1936 or VC2255.
- CDP-1,2-dihexadec-9-enoylglycerol + Glycerol 3-phosphate => CMP + H+ + Phosphatidylglycerophosphate (dihexadec-9-enoyl, n-C16:1) in the cytosol. Phosphatidylglycerol synthase (n-C16:1) (EC 2.7.8.5), encoded by VC1215.
- H2O + Phosphatidylglycerophosphate (dihexadec-9-enoyl, n-C16:1) => Phosphatidylglycerol (dihexadec-9-enoyl, n-C16:1) + Phosphate in the cytosol. phosphatidylglycerol phosphate phosphatase (n-C16:1) (EC 3.1.3.27), encoded by VCA0035 or VC2265.
- 2 S-Adenosyl-L-methionine + Phosphatidylglycerol (dihexadec-9-enoyl, n-C16:1) => 2 S-Adenosyl-L-homocysteine + cyclopropane phosphatidylglycerol (dihexadec-9,10-cyclo-anoyl, n-C16:0 cyclo) + 2 H+ in the cytosol. cyclopropane fatty acid synthase (Phosphatidylglycerol, n-C16:0) (EC 2.1.1.79), encoded by VC1122.
- 2-Acyl-sn-glycero-3-phosphoethanolamine (n-C16:1) + Phosphatidylglycerol (dihexadec-9-enoyl, n-C16:1) => acyl phosphatidylglycerol (n-C16:1) + sn-Glycero-3-phosphoethanolamine in the cytosol. Lysophospholipase L2 (acyltransferase, 2-acyl-glycerophosphoethanolamine, n-C16:1), encoded by VC0135.
- 2-Acyl-sn-glycero-3-phosphoglycerol (n-C16:1) + Phosphatidylglycerol (dihexadec-9-enoyl, n-C16:1) => acyl phosphatidylglycerol (n-C16:1) + Glycerophosphoglycerol in the cytosol. Lysophospholipase L2 (acyltransferase, 2-acyl-glycerophosphoglycerol, n-C16:1), encoded by VC0135.
- CDP-1,2-dihexadec-9-enoylglycerol + L-Serine => CMP + H+ + phosphatidylserine (dihexadec-9-enoyl, n-C16:1) in the cytosol. Phosphatidylserine syntase (n-C16:1) (EC 2.7.8.8), encoded by VC0315.
- H+ + phosphatidylserine (dihexadec-9-enoyl, n-C16:1) => CO2 + phosphatidylethanolamine (dihexadec-9enoyl, n-C16:1) in the cytosol. Phosphatidylserine decarboxylase (n-C16:1) (EC 4.1.1.65), encoded by VC0339.
- 2 S-Adenosyl-L-methionine + phosphatidylethanolamine (dihexadec-9enoyl, n-C16:1) => 2 S-Adenosyl-L-homocysteine + cyclopropane phosphatidylethanolamine (dihexadec-9,10-cyclo-anoyl, n-C16:0 cyclo) + 2 H+ in the cytosol. cyclopropane fatty acid synthase (Phosphatidylethanolamine, n-C16:0) (EC 2.1.1.79), encoded by VC1122.
- H2O + 1,2-dihexadec-9-enoyl-sn-glycerol 3-phosphate => 1,2-Diacyl-sn-glycerol (dihexadec-9-enoyl, n-C16:1) + Phosphate in the cytosol. Phosphatidate phosphatase (n-C16:1), encoded by VCA0035 or VCA0147.
- 1,2-Diacyl-sn-glycerol (dihexadec-9-enoyl, n-C16:1) + ATP => ADP + H+ + 1,2-dihexadec-9-enoyl-sn-glycerol 3-phosphate in the cytosol. diacylglycerol kinase (n-C16:1), encoded by VCA0714.
- Glycerol 3-phosphate + Octadecanoyl-phosphate (n-C18:0) => 1-octadecanoyl-sn-glycerol 3-phosphate + H+ + Phosphate in the cytosol. acyl-phosphate:glycerol-3-phosphate acyltransferase (C18:0), encoded by VC0523.
- 1-octadecanoyl-sn-glycerol 3-phosphate + Octadecanoyl-ACP (n-C18:0ACP) => acyl carrier protein + 1,2-dioctadecanoyl-sn-glycerol 3-phosphate in the cytosol. 1-octadecanoyl-sn-glycerol 3-phosphate O-acyltransferase (n-C18:0) (EC 2.3.1.51), encoded by VC2513.
- CTP + H+ + 1,2-dioctadecanoyl-sn-glycerol 3-phosphate => CDP-1,2-dioctadecanoylglycerol + Diphosphate in the cytosol. CDP-diacylglycerol synthetase (n-C18:0) (EC 2.7.7.41), encoded by VC1936 or VC2255.
- CDP-1,2-dioctadecanoylglycerol + Glycerol 3-phosphate => CMP + H+ + Phosphatidylglycerophosphate (dioctadecanoyl, n-C18:0) in the cytosol. Phosphatidylglycerol synthase (n-C18:0) (EC 2.7.8.5), encoded by VC1215.
- H2O + Phosphatidylglycerophosphate (dioctadecanoyl, n-C18:0) => Phosphatidylglycerol (dioctadecanoyl, n-C18:0) + Phosphate in the cytosol. phosphatidylglycerol phosphate phosphatase (n-C18:0) (EC 3.1.3.27), encoded by VC2265 or VCA0035.
- 2-Acyl-sn-glycero-3-phosphoethanolamine (n-C18:0) + Phosphatidylglycerol (dioctadecanoyl, n-C18:0) => acyl phosphatidylglycerol (n-C18:0) + sn-Glycero-3-phosphoethanolamine in the cytosol. Lysophospholipase L2 (acyltransferase, 2-acyl-glycerophosphoethanolamine, n-C18:0), encoded by VC0135.
- 2-Acyl-sn-glycero-3-phosphoglycerol (n-C18:0) + Phosphatidylglycerol (dioctadecanoyl, n-C18:0) => acyl phosphatidylglycerol (n-C18:0) + Glycerophosphoglycerol in the cytosol. Lysophospholipase L2 (acyltransferase, 2-acyl-glycerophosphoglycerol, n-C18:0), encoded by VC0135.
- CDP-1,2-dioctadecanoylglycerol + L-Serine => CMP + H+ + phosphatidylserine (dioctadecanoyl, n-C18:0) in the cytosol. Phosphatidylserine syntase (n-C18:0) (EC 2.7.8.8), encoded by VC0315.
- H+ + phosphatidylserine (dioctadecanoyl, n-C18:0) => CO2 + phosphatidylethanolamine (dioctadecanoyl, n-C18:0) in the cytosol. Phosphatidylserine decarboxylase (n-C18:0) (EC 4.1.1.65), encoded by VC0339.
- H2O + 1,2-dioctadecanoyl-sn-glycerol 3-phosphate => 1,2-Diacyl-sn-glycerol (dioctadecanoyl, n-C18:0) + Phosphate in the cytosol. Phosphatidate phosphatase (n-C18:0), encoded by VCA0035.
- 1,2-Diacyl-sn-glycerol (dioctadecanoyl, n-C18:0) + ATP => ADP + H+ + 1,2-dioctadecanoyl-sn-glycerol 3-phosphate in the cytosol. diacylglycerol kinase (n-C18:0), encoded by VCA0714.
- Glycerol 3-phosphate + Octadecanoyl-phosphate (n-C18:1) => 1-octadec-11-enoyl-sn-glycerol 3-phosphate + H+ + Phosphate in the cytosol. acyl-phosphate:glycerol-3-phosphate acyltransferase (C18:1), encoded by VC0523.
- 1-octadec-11-enoyl-sn-glycerol 3-phosphate + cis-octadec-11-enoyl-[acyl-carrier protein] (n-C18:1) => acyl carrier protein + 1,2-dioctadec-11-enoyl-sn-glycerol 3-phosphate in the cytosol. 1-octadec-7-enoyl-sn-glycerol 3-phosphate O-acyltransferase (n-C18:1) (EC 2.3.1.51), encoded by VC2513.
- CTP + H+ + 1,2-dioctadec-11-enoyl-sn-glycerol 3-phosphate => CDP-1,2-dioctadec-11-enoylglycerol + Diphosphate in the cytosol. CDP-diacylglycerol synthetase (n-C18:1) (EC 2.7.7.41), encoded by VC1936 or VC2255.
- CDP-1,2-dioctadec-11-enoylglycerol + Glycerol 3-phosphate => CMP + H+ + Phosphatidylglycerophosphate (dioctadec-11-enoyl, n-C18:1) in the cytosol. Phosphatidylglycerol synthase (n-C18:1) (EC 2.7.8.5), encoded by VC1215.
- H2O + Phosphatidylglycerophosphate (dioctadec-11-enoyl, n-C18:1) => Phosphatidylglycerol (dioctadec-11-enoyl, n-C18:1) + Phosphate in the cytosol. phosphatidylglycerol phosphate phosphatase (n-C18:1) (EC 3.1.3.27), encoded by VCA0035 or VC2265.
- 2 S-Adenosyl-L-methionine + Phosphatidylglycerol (dioctadec-11-enoyl, n-C18:1) => 2 S-Adenosyl-L-homocysteine + cyclopropane phosphatidylglycerol (dioctadec-11,12-cyclo-anoyl, n-C18:0 cyclo) + 2 H+ in the cytosol. cyclopropane fatty acid synthase (Phosphatidylglycerol, n-C18:0) (EC 2.1.1.79), encoded by VC1122.
- 2-Acyl-sn-glycero-3-phosphoethanolamine (n-C18:1) + Phosphatidylglycerol (dioctadec-11-enoyl, n-C18:1) => acyl phosphatidylglycerol (n-C18:1) + sn-Glycero-3-phosphoethanolamine in the cytosol. Lysophospholipase L2 (acyltransferase, 2-acyl-glycerophosphoethanolamine, n-C18:1), encoded by VC0135 or VC2316.
- 2-Acyl-sn-glycero-3-phosphoglycerol (n-C18:1) + Phosphatidylglycerol (dioctadec-11-enoyl, n-C18:1) => acyl phosphatidylglycerol (n-C18:1) + Glycerophosphoglycerol in the cytosol. Lysophospholipase L2 (acyltransferase, 2-acyl-glycerophosphoglycerol, n-C18:1), encoded by VC0135.
- CDP-1,2-dioctadec-11-enoylglycerol + L-Serine => CMP + H+ + phosphatidylserine (dioctadec-11-enoyl, n-C18:1) in the cytosol. Phosphatidylserine syntase (n-C18:1) (EC 2.7.8.8), encoded by VC0315.
- H+ + phosphatidylserine (dioctadec-11-enoyl, n-C18:1) => CO2 + phosphatidylethanolamine (dioctadec-11-enoyl, n-C18:1) in the cytosol. Phosphatidylserine decarboxylase (n-C18:1) (EC 4.1.1.65), encoded by VC0339.
- 2 S-Adenosyl-L-methionine + phosphatidylethanolamine (dioctadec-11-enoyl, n-C18:1) => 2 S-Adenosyl-L-homocysteine + cyclopropane phosphatidylethanolamine (dioctadec-11,12-cyclo-anoyl, n-C18:0 cyclo) + 2 H+ in the cytosol. cyclopropane fatty acid synthase (Phosphatidylethanolamine, n-C18:0) (EC 2.1.1.79), encoded by VC1122.
- H2O + 1,2-dioctadec-11-enoyl-sn-glycerol 3-phosphate => 1,2-Diacyl-sn-glycerol (dioctadec-11-enoyl, n-C18:1) + Phosphate in the cytosol. Phosphatidate phosphatase (n-C18:1), encoded by VCA0035.
- 1,2-Diacyl-sn-glycerol (dioctadec-11-enoyl, n-C18:1) + ATP => ADP + H+ + 1,2-dioctadec-11-enoyl-sn-glycerol 3-phosphate in the cytosol. diacylglycerol kinase (n-C18:1), encoded by VCA0714.
- Dodecanoyl-ACP (n-C12:0ACP) + Glycerol 3-phosphate => 1-dodecanoyl-sn-glycerol 3-phosphate + acyl carrier protein in the cytosol. glycerol-3-phosphate acyltransferase (C12:0) (EC 2.3.1.15), encoded by VC2020 and VC0093.
- Glycerol 3-phosphate + Myristoyl-ACP (n-C14:0ACP) => 1-tetradecanoyl-sn-glycerol 3-phosphate + acyl carrier protein in the cytosol. glycerol-3-phosphate acyltransferase (C14:0) (EC 2.3.1.15), encoded by VC2020 and VC0093.
- Glycerol 3-phosphate + cis-tetradec-7-enoyl-[acyl-carrier protein] (n-C14:1) => 1-tetradec-7-enoyl-sn-glycerol 3-phosphate + acyl carrier protein in the cytosol. glycerol-3-phosphate acyltransferase (C14:1) (EC 2.3.1.15), encoded by VC2020 and VC0093.
- Glycerol 3-phosphate + Palmitoyl-ACP (n-C16:0ACP) => 1-hexadecanoyl-sn-glycerol 3-phosphate + acyl carrier protein in the cytosol. glycerol-3-phosphate acyltransferase (C16:0) (EC 2.3.1.15), encoded by VC2020 and VC0093.
- Glycerol 3-phosphate + cis-hexadec-9-enoyl-[acyl-carrier protein] (n-C16:1) => 1-hexadec-9-enoyl-sn-glycerol 3-phosphate + acyl carrier protein in the cytosol. glycerol-3-phosphate acyltransferase (C16:1) (EC 2.3.1.15), encoded by VC2020 and VC0093.
- Glycerol 3-phosphate + Octadecanoyl-ACP (n-C18:0ACP) => 1-octadecanoyl-sn-glycerol 3-phosphate + acyl carrier protein in the cytosol. glycerol-3-phosphate acyltransferase (C18:0) (EC 2.3.1.15), encoded by VC2020 and VC0093.
- Glycerol 3-phosphate + cis-octadec-11-enoyl-[acyl-carrier protein] (n-C18:1) => 1-octadec-11-enoyl-sn-glycerol 3-phosphate + acyl carrier protein in the cytosol. glycerol-3-phosphate acyltransferase (C18:1) (EC 2.3.1.15), encoded by VC2020 and VC0093.
- CDP-1,2-ditetradecanoylglycerol + L-Serine => CMP + H+ + phosphatidylserine (ditetradecanoyl, n-C14:0) in the cytosol. Phosphatidylserine syntase (n-C14:0), encoded by VC0315.
- H+ + phosphatidylserine (ditetradecanoyl, n-C14:0) => CO2 + phosphatidylethanolamine (ditetradecanoyl, n-C14:0) in the cytosol. Phosphatidylserine decarboxylase (n-C14:0), encoded by VC0339.
- H2O + 1,2-ditetradecanoyl-sn-glycerol 3-phosphate => 1,2-Diacyl-sn-glycerol (ditetradecanoyl, n-C14:0) + Phosphate in the cytosol. Phosphatidate phosphatase (n-C14:0), encoded by VCA0035.
- 1,2-Diacyl-sn-glycerol (ditetradecanoyl, n-C14:0) + ATP => ADP + H+ + 1,2-ditetradecanoyl-sn-glycerol 3-phosphate in the cytosol. diacylglycerol kinase (n-C14:0), encoded by VCA0714.
- 2-Acyl-sn-glycero-3-phosphoglycerol (n-C12:0) + Phosphatidylglycerol (didodecanoyl, n-C12:0) => acyl phosphatidylglycerol (n-C12:0) + Glycerophosphoglycerol in the cytosol. Lysophospholipase L2 (acyltransferase, 2-acyl-glycerophosphoglycerol, n-C12:0), encoded by VC0135 or VC0676.
- CDP-1,2-didodecanoylglycerol + L-Serine => CMP + H+ + phosphatidylserine (didodecanoyl, n-C12:0) in the cytosol. Phosphatidylserine syntase (n-C12:0) (EC 2.7.8.8), encoded by VC0315.
- H+ + phosphatidylserine (didodecanoyl, n-C12:0) => CO2 + phosphatidylethanolamine (didodecanoyl, n-C12:0) in the cytosol. Phosphatidylserine decarboxylase (n-C12:0) (EC 4.1.1.65), encoded by VC0339.

Subsystem: Glycerophospholipid metabolism